Pseudomonas_SEED_model (Waschina/gapseqEval): One carbon pool by folate
Organism: an organism or community that the file does not name
10 reactions and 7 genes.
The model file names no subsystems; reactions are grouped by the subsystem or pathway that their identifiers have in BiGG, VMH, KEGG or MetaCyc, so a group may be only a fragment of its pathway.

1. 5-methyltetrahydrofolate:NADP+ oxidoreductase (rxn00910_c0), EC 1.5.1.20
   NADP + 5-Methyltetrahydrofolate <-> NADPH + H+ + 5-10-Methylenetetrahydrofolate  (cytosol_0)
   Genes: 6666666.524384.peg.455

2. 5,10-methylenetetrahydrofolate:NADP+ oxidoreductase (rxn00907_c0), EC 1.5.1.5
   NADP + 5-10-Methylenetetrahydrofolate <-> NADPH + 5-10-Methenyltetrahydrofolate  (cytosol_0)
   Genes: 6666666.524384.peg.1892 and 6666666.524384.peg.1892

3. 5,10-Methenyltetrahydrofolate 5-hydrolase(decyclizing) (rxn01211_c0), EC 3.5.4.9
   H2O + 5-10-Methenyltetrahydrofolate <-> H+ + 10-Formyltetrahydrofolate  (cytosol_0)
   Genes: 6666666.524384.peg.1892 and 6666666.524384.peg.1892

4. rxn03005 (rxn03005_c0), EC 2.1.2.2
   2 H+ + Tetrahydrofolate + N-Formyl-GAR <-> H2O + 5-10-Methenyltetrahydrofolate + GAR  (cytosol_0)
   Genes: 6666666.524384.peg.996

5. S Aminomethyldihydrolipoylprotein 6S tetrahydrofolate aminomethyltransferase ammonia forming (rxn01652_c0), EC 2.1.2.10
   H2O + 5-10-Methenyltetrahydrofolate <-> H+ + 5-Formyltetrahydrofolate  (cytosol_0)
   Genes: 6666666.524384.peg.996

6. 5-Formyltetrahydrofolate:L-glutamate N-formiminotransferase (rxn02283_c0), EC 2.1.2.5
   L-Glutamate + 5-Formyltetrahydrofolate <-> H+ + Tetrahydrofolate + N-Formyl-L-glutamate  (cytosol_0)
   Genes: 6666666.524384.peg.18

7. 5,6,7,8-Tetrahydrofolate:NADP+ oxidoreductase (rxn00686_c0), EC 1.5.1.3
   NADP + Tetrahydrofolate <-> NADPH + H+ + Dihydrofolate  (cytosol_0)
   Genes: 6666666.524384.peg.3640 or 6666666.524384.peg.372

8. Dihydrofolate:NADP+ oxidoreductase (rxn01602_c0), EC 1.5.1.3
   NADP + Dihydrofolate <-> NADPH + H+ + Folate  (cytosol_0)
   Genes: 6666666.524384.peg.3640 or 6666666.524384.peg.372

9. 5-Formyltetrahydrofolate cyclo-ligase (ADP-forming) (rxn01653_c0), EC 6.3.3.2
   ATP + 5-Formyltetrahydrofolate -> ADP + Phosphate + 5-10-Methenyltetrahydrofolate  (cytosol_0)
   Genes: 6666666.524384.peg.5506

10. 5-methyltetrahydrofolate:NAD+ oxidoreductase (rxn04954_c0), EC 1.5.1.20
   NAD + 5-Methyltetrahydrofolate <-> NADH + H+ + 5-10-Methylenetetrahydrofolate  (cytosol_0)
   Genes: 6666666.524384.peg.455

Genes: 6666666.524384.peg.455, 6666666.524384.peg.1892, 6666666.524384.peg.18, 6666666.524384.peg.5506, 6666666.524384.peg.996, 6666666.524384.peg.3640, 6666666.524384.peg.372